Lactobacillus parabuchneri strain FAM23163 (Tjmoutinho/Lactobacillus): Geraniol degradation
Organism: Lentilactobacillus parabuchneri
4 reactions and 4 genes.
The model file names no subsystems; reactions are grouped by the subsystem or pathway that their identifiers have in BiGG, VMH, KEGG or MetaCyc, so a group may be only a fragment of its pathway.

- H2O + NAD + Geranial ⇌ NADH + 2 H+ + Geranic acid in the cytosol. rxn07875 (EC 1.2.1.-, 1.2.1.86), encoded by 152331_._29_._peg_._1252.
- H2O + NAD + (R)-(+)-Citronellal ⇌ NADH + 2 H+ + Citronellate in the cytosol. rxn07876 (EC 1.2.1.-), encoded by 152331_._29_._peg_._1252.
- H2O + NAD + (S)-(-)-Citronellal ⇌ NADH + 2 H+ + Citronellate in the cytosol. rxn07885 (EC 1.2.1.-), encoded by 152331_._29_._peg_._1252.
- NAD + 3-Hydroxy-5-methylhex-4-enoyl-CoA ⇌ NADH + H+ + 5-Methyl-3-oxo-4-hexenoyl-CoA in the cytosol. 3-hydroxy-5-methylhex-4-enoyl-CoA:NAD+ oxidoreductase (EC 1.1.1.35), encoded by 152331_._29_._peg_._1743 or 152331_._29_._peg_._828 or 152331_._29_._peg_._937.

Genes: 152331_._29_._peg_._1252, 152331_._29_._peg_._1743, 152331_._29_._peg_._828, 152331_._29_._peg_._937